Tryptophan metabolism in Lactobacillus crispatus
Subsystem of Lactobacillus crispatus strain UMNLC11 (Tjmoutinho/Lactobacillus), a genome-scale metabolic model of Lactobacillus crispatus. It holds 5 reactions and 2 genes.
The model file names no subsystems; reactions are grouped by the subsystem or pathway that their identifiers have in BiGG, VMH, KEGG or MetaCyc, so a group may be only a fragment of its pathway.

reaction | equation | compartment | EC | gene rule | PMID
5-Hydroxykynurenamine decarboxy-lyase | CO2 + 5-Hydroxykynurenamine <=> H+ + 5-Hydroxykynurenine | cytosol | 4.1.1.28 | 47770__SBML_DOTLSBML_DOT__peg_._214 | -
L-Tryptophan decarboxy-lyase | L-Tryptophan + H+ => CO2 + Tryptamine | cytosol | 4.1.1.105, 4.1.1.28 | 47770__SBML_DOTLSBML_DOT__peg_._214 | -
rxn03366 | H2O + NADP + 5-(2'-Formylethyl)-4,6-dihydroxypicolinate <=> NADPH + 2 H+ + 5-(2'-Carboxyethyl)-4,6-dihydroxypicolinate | cytosol | 1.2.1.- | 47770__SBML_DOTLSBML_DOT__peg_._1743 | -
rxn03365 | H2O + NAD + 5-(2'-Formylethyl)-4,6-dihydroxypicolinate <=> NADH + 2 H+ + 5-(2'-Carboxyethyl)-4,6-dihydroxypicolinate | cytosol | 1.2.1.- | 47770__SBML_DOTLSBML_DOT__peg_._1743 | -
5-Hydroxy-L-tryptophan decarboxy-lyase | H+ + 5-Hydroxy-L-tryptophan <=> CO2 + Serotonin | cytosol | 4.1.1.28 | 47770__SBML_DOTLSBML_DOT__peg_._214 | -

Genes: 47770__SBML_DOTLSBML_DOT__peg_._214, 47770__SBML_DOTLSBML_DOT__peg_._1743